Pathway: Biosynthesis of nucleotide sugars - Deinococcus deserti
KEGG pathway ddr01250
Organism: Deinococcus deserti (Prokaryotes > Bacteria > Deinococcota > Deinococcus)
Genes are placed on KEGG's reference pathway by orthology. The organism may not use every step.
Class: Pathway map

UDP-MurNAc biosynthesis, Fru-6P => UDP-MurNAc (module M00995, complete in this genome)
1. D-Fructose 6-phosphate => D-Glucosamine 6-phosphate. L-Glutamine + D-Fructose 6-phosphate <=> L-Glutamate + D-Glucosamine 6-phosphate (R00768, EC 2.6.1.16). Catalysed by glutamine---fructose-6-phosphate transaminase (isomerizing): glmS (Deide_21520), Deide_3p01062.
2. D-Glucosamine 6-phosphate => alpha-D-Glucosamine 1-phosphate. alpha-D-Glucosamine 1-phosphate <=> D-Glucosamine 6-phosphate (R02060, EC 5.4.2.10). Catalysed by phosphoglucosamine mutase: glmM (Deide_15140).
3. alpha-D-Glucosamine 1-phosphate => N-Acetyl-alpha-D-glucosamine 1-phosphate. Acetyl-CoA + alpha-D-Glucosamine 1-phosphate <=> CoA + N-Acetyl-alpha-D-glucosamine 1-phosphate (R05332, EC 2.3.1.157). Catalysed by bifunctional UDP-N-acetylglucosamine pyrophosphorylase / glucosamine-1-phosphate N-acetyltransferase: glmU (Deide_07500).
4. N-Acetyl-alpha-D-glucosamine 1-phosphate => UDP-N-acetyl-alpha-D-glucosamine. UTP + N-Acetyl-alpha-D-glucosamine 1-phosphate <=> Diphosphate + UDP-N-acetyl-alpha-D-glucosamine (R00416, EC 2.7.7.23). Catalysed by bifunctional UDP-N-acetylglucosamine pyrophosphorylase / glucosamine-1-phosphate N-acetyltransferase: glmU.
5. UDP-N-acetyl-alpha-D-glucosamine => UDP-N-acetyl-3-(1-carboxyvinyl)-D-glucosamine. Phosphoenolpyruvate + UDP-N-acetyl-alpha-D-glucosamine <=> UDP-N-acetyl-3-(1-carboxyvinyl)-D-glucosamine + Orthophosphate (R00660, EC 2.5.1.7). Catalysed by UDP-N-acetylglucosamine 1-carboxyvinyltransferase: murA (Deide_18010).
6. UDP-N-acetyl-3-(1-carboxyvinyl)-D-glucosamine => UDP-N-acetylmuramate. UDP-N-acetylmuramate + NAD+ <=> UDP-N-acetyl-3-(1-carboxyvinyl)-D-glucosamine + NADH + H+ (R03191, EC 1.3.1.98). Catalysed by UDP-N-acetylmuramate dehydrogenase: murB (Deide_14570). Alternatively: UDP-N-acetylmuramate + NADP+ <=> UDP-N-acetyl-3-(1-carboxyvinyl)-D-glucosamine + NADPH + H+ (R03192, EC 1.3.1.98). Catalysed by UDP-N-acetylmuramate dehydrogenase: murB.

dTDP-L-Rha biosynthesis, Glc-1P => dTDP-L-Rha (module M00793, complete in this genome)
1. D-Glucose 1-phosphate => dTDP-glucose. dTTP + D-Glucose 1-phosphate <=> Diphosphate + dTDP-glucose (R02328, EC 2.7.7.24). Catalysed by glucose-1-phosphate thymidylyltransferase: Deide_19230, rmlA (Deide_20316), Deide_2p00200.
2. dTDP-glucose => dTDP-4-oxo-6-deoxy-D-glucose. dTDP-glucose <=> dTDP-4-oxo-6-deoxy-D-glucose + H2O (R06513, EC 4.2.1.46). Catalysed by dTDP-glucose 4,6-dehydratase: Deide_20317.
3. dTDP-4-oxo-6-deoxy-D-glucose <=> dTDP-4-dehydro-beta-L-rhamnose (R06514, EC 5.1.3.13). Catalysed by dTDP-4-dehydrorhamnose 3,5-epimerase: Deide_20315.
4. dTDP-4-dehydro-beta-L-rhamnose => dTDP-L-rhamnose. dTDP-L-rhamnose + NADP+ <=> dTDP-4-dehydro-beta-L-rhamnose + NADPH + H+ (R02777, EC 1.1.1.133). Catalysed by dTDP-4-dehydrorhamnose reductase: Deide_20253, Deide_2p00360.

UDP-Gal biosynthesis, Gal => UDP-Gal (module M00554, complete in this genome)
1. alpha-D-Galactose => alpha-D-Galactose 1-phosphate. ATP + alpha-D-Galactose <=> ADP + alpha-D-Galactose 1-phosphate (R01092, EC 2.7.1.6). Catalysed by galactokinase: galK (Deide_2p02230).
2. alpha-D-Galactose 1-phosphate => UDP-alpha-D-galactose. UDP-glucose + alpha-D-Galactose 1-phosphate <=> D-Glucose 1-phosphate + UDP-alpha-D-galactose (R00955, EC 2.7.7.12). Catalysed by UDPglucose--hexose-1-phosphate uridylyltransferase: galT (Deide_2p02220).

UDP-Galf biosynthesis, UDP-Glc => UDP-Galf (module M01004, complete in this genome)
1. UDP-glucose <=> UDP-alpha-D-galactose (R00291, EC 5.1.3.2). Catalysed by UDP-glucose 4-epimerase: galE (Deide_01370), Deide_3p02690.
2. UDP-alpha-D-galactose <=> UDP-alpha-D-galactofuranose (R00505, EC 5.4.99.9). Catalysed by UDP-galactopyranose mutase: Deide_2p01240.

UDP-Glc biosynthesis, Glc => UDP-Glc (module M00549, partly present)
1. alpha-D-Glucose => alpha-D-Glucose 6-phosphate. ATP + alpha-D-Glucose <=> ADP + alpha-D-Glucose 6-phosphate (R01786, EC 2.7.1.2). Catalysed by glucokinase: Deide_01030. Alternatively: Polyphosphate + alpha-D-Glucose <=> Polyphosphate + alpha-D-Glucose 6-phosphate (R02189, EC 2.7.1.63). Catalysed by polyphosphate glucokinase: ppgK (Deide_06630).
2. alpha-D-Glucose 6-phosphate => D-Glucose 1-phosphate. D-Glucose 1-phosphate <=> alpha-D-Glucose 6-phosphate (R00959, EC 5.4.2.2). Catalysed by phosphoglucomutase: Deide_07380.
3. D-Glucose 1-phosphate => UDP-glucose. Reaction R00289. No gene is listed for this step.

UDP-GalNAcA biosynthesis, UDP-GlcNAc => UDP-GalNAcA (module M01036, partly present)
1. UDP-N-acetyl-alpha-D-glucosamine => UDP-N-acetyl-2-amino-2-deoxy-D-glucuronate. UDP-N-acetyl-alpha-D-glucosamine + 2 NAD+ + H2O <=> UDP-N-acetyl-2-amino-2-deoxy-D-glucuronate + 2 NADH + 2 H+ (R00421, EC 1.1.1.136). Catalysed by UDP-N-acetyl-D-glucosamine/UDP-N-acetyl-D-galactosamine dehydrogenase: Deide_20300.
2. UDP-N-acetyl-2-amino-2-deoxy-D-glucuronate <=> UDP-N-acetyl-D-galactosaminuronic acid. Reaction R08706. No gene is listed for this step.
3. From the substrate of step 1: UDP-N-acetyl-alpha-D-glucosamine <=> UDP-N-acetyl-D-galactosamine. Reaction R00418. No gene is listed for this step.
4. UDP-N-acetyl-D-galactosamine => UDP-N-acetyl-D-galactosaminuronic acid. UDP-N-acetyl-D-galactosamine + 2 NAD+ + H2O <=> UDP-N-acetyl-D-galactosaminuronic acid + 2 NADH + 2 H+ (R06894, EC 1.1.1.-). Catalysed by UDP-N-acetyl-D-glucosamine/UDP-N-acetyl-D-galactosamine dehydrogenase: Deide_20300.

Further reactions
* D-Fructose 6-phosphate <=> D-Mannose 6-phosphate. D-Mannose 6-phosphate <=> D-Fructose 6-phosphate (R00772, EC 5.3.1.8). Catalysed by mannose-6-phosphate isomerase: manA (Deide_2p01530).
* 1,6-Anhydro-N-acetyl-beta-muramate => N-Acetylmuramic acid 6-phosphate. ATP + 1,6-Anhydro-N-acetyl-beta-muramate + H2O <=> ADP + N-Acetylmuramic acid 6-phosphate (R12755, EC 2.7.1.170). Catalysed by anhydro-N-acetylmuramic acid kinase: anmK (Deide_2p00310).
* UDP-glucuronate <=> UDP-D-galacturonate (R01385, EC 5.1.3.6). Catalysed by UDP-glucuronate 4-epimerase: putative UDP-glucuronate 4-epimerase (Deide_20290).
* UDP-N-acetyl-alpha-D-glucosamine <=> UDP-N-acetyl-D-mannosamine (R00420, EC 5.1.3.14). Catalysed by UDP-N-acetylglucosamine 2-epimerase (non-hydrolysing): Deide_11860.
* D-Glucose 1-phosphate => ADP-glucose. ATP + D-Glucose 1-phosphate <=> Diphosphate + ADP-glucose (R00948, EC 2.7.7.27). Catalysed by glucose-1-phosphate adenylyltransferase: Deide_11310, glgC (Deide_17490).
* alpha-D-Glucose 6-phosphate <=> D-Fructose 6-phosphate (R13199, EC 5.3.1.9). Catalysed by glucose-6-phosphate isomerase: pgi (Deide_17080).
* UDP-L-arabinose <=> UDP-L-arabinofuranose (R09009, EC 5.4.99.9). Catalysed by UDP-galactopyranose mutase: Deide_2p01240.
* D-Fructose => D-Fructose 6-phosphate. ATP + D-Fructose <=> ADP + D-Fructose 6-phosphate (R00760, EC 2.7.1.4). Catalysed by fructokinase: Deide_08240.

Modules complete in this genome
* UDP-Gal biosynthesis, Gal => UDP-Gal (M00554)
* dTDP-L-Rha biosynthesis, Glc-1P => dTDP-L-Rha (M00793)
* UDP-GlcNAc biosynthesis, prokaryotes, Fru-6P => UDP-GlcNAc (M00909)
* UDP-MurNAc biosynthesis, Fru-6P => UDP-MurNAc (M00995)
* UDP-Galf biosynthesis, UDP-Glc => UDP-Galf (M01004)
